Transport in Pseudomonas putida KT2440
Subsystem of Nogales2008 - Genome-scale metabolic network of Pseudomonas putida (iJN746) (ankueken/network_reduction_by_balanced_complexes), a genome-scale metabolic model of Pseudomonas putida KT2440. It holds 14 reactions and 10 genes.
The model file names no subsystems; reactions are grouped by the subsystem or pathway that their identifiers have in BiGG, VMH, KEGG or MetaCyc, so a group may be only a fragment of its pathway.

- 3-Oxoadipate [extraorganism] => 3-Oxoadipate [periplasm]. 3-oxoadipate transport (e), no gene assigned.
- 3-Oxoadipate [periplasm] + H+ [periplasm] => 3-Oxoadipate [cytosol] + H+ [cytosol]. 3-oxoadipate MFS transporter, encoded by PP_1378.
- 3-Oxoadipate [cytosol] + H+ [cytosol] => 3-Oxoadipate [periplasm] + H+ [periplasm]. 3-oxoadipate MFS transporter, encoded by PP_1378.
- 3-Oxoadipate [periplasm] => 3-Oxoadipate [extraorganism]. 3-oxoadipate transport (e), no gene assigned.
- 3,4-Dihydroxybenzoate [periplasm] + H+ [periplasm] => 3,4-Dihydroxybenzoate [cytosol] + H+ [cytosol]. 3,4-dihidroxy benzoate reversible trasporter via proton symport., encoded by PP_1376.
- 3,4-Dihydroxybenzoate [cytosol] + H+ [cytosol] => 3,4-Dihydroxybenzoate [periplasm] + H+ [periplasm]. 3,4-dihidroxy benzoate reversible trasporter via proton symport., encoded by PP_1376.
- 3,4-Dihydroxybenzoate [periplasm] => 3,4-Dihydroxybenzoate [extraorganism]. Protocatechuate outher membrane transport, encoded by PP_1382.
- 3,4-Dihydroxybenzoate [extraorganism] => 3,4-Dihydroxybenzoate [periplasm]. Protocatechuate outher membrane transport, encoded by PP_1382.
- ATP [cytosol] + Fe2+ [extraorganism] + H2O [cytosol] => ADP [cytosol] + Fe2+ [cytosol] + H+ [cytosol] + Phosphate [cytosol]. iron (II) transport via ABC system, encoded by PP_1078 and PP_4882 and PP_4881.
- ADP [cytosol] + Fe2+ [cytosol] + H+ [cytosol] + Phosphate [cytosol] => ATP [cytosol] + Fe2+ [extraorganism] + H2O [cytosol]. iron (II) transport via ABC system, encoded by PP_1078 and PP_4882 and PP_4881.
- Fe2+ [extraorganism] => Fe2+ [cytosol]. iron (II) transport, no gene assigned.
- Fe2+ [cytosol] => Fe2+ [extraorganism]. iron (II) transport, no gene assigned.
- ATP [cytosol] + Glycine [periplasm] + H2O [cytosol] => ADP [cytosol] + Glycine [cytosol] + H+ [cytosol] + Phosphate [cytosol]. glycine transport via ABC system, encoded by PP_1299 and PP_1297 and PP_1298 and PP_1300.
- ADP [cytosol] + Glycine [cytosol] + H+ [cytosol] + Phosphate [cytosol] => ATP [cytosol] + Glycine [periplasm] + H2O [cytosol]. glycine transport via ABC system, encoded by PP_1299 and PP_1297 and PP_1298 and PP_1300.